TBepimetabat3475Balanced (celawson87/reverseEcology): Fatty Acid Biosynthesis FASII
Organism: an organism or community that the file does not name
28 reactions and 3 genes.

reaction | equation | compartment | EC | gene rule | PMID
rxn05460: 3-Oxooctodecanoyl-ACP:malonyl-[acyl-carrier-protein] C-acyltransferase (decarboxylating) | H+ + hexadecanoyl-acp + Malonyl-acyl-carrierprotein- -> ACP + CO2 + 3-Oxooctodecanoyl-ACP | cytoplasm | 2.3.1.0 | kb|g.236063.CDS.279 and kb|g.236063.CDS.281 | -
rxn05349: acetyl-CoA:[acyl-carrier-protein] S-acetyltransferase | Acetyl-CoA + ACP <-> CoA + Acetyl-ACP | cytoplasm | 2.3.1.179, 2.3.1.180, 2.3.1.38, 2.3.1.41, 2.3.1.85, 2.3.1.86 | kb|g.236063.CDS.279 and kb|g.236063.CDS.281 | -
rxn05347: Acyl-[acyl-carrier-protein]:malonyl-[acyl-carrier-protein] | H+ + Malonyl-acyl-carrierprotein- + Acetyl-ACP -> ACP + CO2 + Acetoacetyl-ACP | cytoplasm | 2.3.1.41, 2.3.1.85, 2.3.1.86, 2.3.1.179, 2.3.1.180 | kb|g.236063.CDS.279 and kb|g.236063.CDS.281 | -
rxn05346: butyryl-[acyl-carrier protein]:malonyl-[acyl-carrier-protein] | H+ + Malonyl-acyl-carrierprotein- + Butyryl-ACP -> ACP + CO2 + 3-Oxohexanoyl-[acp] | cytoplasm | 2.3.1.41, 2.3.1.85, 2.3.1.86, 2.3.1.179, 2.3.1.180 | kb|g.236063.CDS.279 and kb|g.236063.CDS.281 | -
rxn05350: hexanoyl-[acyl-carrier protein]:malonyl-[acyl-carrier-protein] | H+ + Malonyl-acyl-carrierprotein- + Hexanoyl-ACP -> ACP + CO2 + 3-oxooctanoyl-acp | cytoplasm | 2.3.1.41, 2.3.1.85, 2.3.1.86, 2.3.1.179, 2.3.1.180 | kb|g.236063.CDS.279 and kb|g.236063.CDS.281 | -
rxn05396: 9-methyl-decanoyl-ACP:malonyl-[acyl-carrier-protein] C-acyltransferase (decarboxylating) | H+ + Malonyl-acyl-carrierprotein- + 9-methyl-decanoyl-ACP -> ACP + CO2 + 11-methyl-3-oxo-dodecanoyl-ACP | cytoplasm | 2.3.1.0 | kb|g.236063.CDS.279 and kb|g.236063.CDS.281 | -
rxn05363: 4-methyl-hexanoyl-ACP:malonyl-[acyl-carrier-protein] C-acyltransferase (decarboxylating) | H+ + Malonyl-acyl-carrierprotein- + 4-methyl-hexanoyl-ACP -> ACP + CO2 + 6-methyl-3-oxo-octanoyl-ACP | cytoplasm | 2.3.1.0 | kb|g.236063.CDS.279 and kb|g.236063.CDS.281 | -
rxn05359: 4-methyl-3-oxo-hexanoyl-ACP:malonyl-[acyl-carrier-protein] C-acyltransferase (decarboxylating) | H+ + Malonyl-acyl-carrierprotein- + 2-methylbutyryl-ACP -> ACP + CO2 + 4-methyl-3-oxo-hexanoyl-ACP | cytoplasm | 2.3.1.0 | kb|g.236063.CDS.279 and kb|g.236063.CDS.281 | -
rxn05367: 6-methyl-octanoyl-ACP:malonyl-[acyl-carrier-protein] C-acyltransferase (decarboxylating) | H+ + Malonyl-acyl-carrierprotein- + 6-methyl-octanoyl-ACP -> ACP + CO2 + 8-methyl-3-oxo-decanoyl-ACP | cytoplasm | 2.3.1.0 | kb|g.236063.CDS.279 and kb|g.236063.CDS.281 | -
rxn05417: 6-methyl-heptanoyl-ACP:malonyl-[acyl-carrier-protein] C-acyltransferase (decarboxylating) | H+ + Malonyl-acyl-carrierprotein- + 6-methyl-heptanoyl-ACP -> ACP + CO2 + 8-methyl-3-oxo-nonanoyl-ACP | cytoplasm | 2.3.1.0 | kb|g.236063.CDS.279 and kb|g.236063.CDS.281 | -
rxn05421: 8-methyl-nonanoyl-ACP:malonyl-[acyl-carrier-protein] C-acyltransferase (decarboxylating) | H+ + Malonyl-acyl-carrierprotein- + 8-methyl-nonanoyl-ACP -> ACP + CO2 + 10-methyl-3-oxo-undecanoyl-ACP | cytoplasm | 2.3.1.0 | kb|g.236063.CDS.279 and kb|g.236063.CDS.281 | -
rxn05392: 7-methyl-octanoyl-ACP:malonyl-[acyl-carrier-protein] C-acyltransferase (decarboxylating) | H+ + Malonyl-acyl-carrierprotein- + 7-methyl-octanoyl-ACP -> ACP + CO2 + 9-methyl-3-oxo-decanoyl-ACP | cytoplasm | 2.3.1.0 | kb|g.236063.CDS.279 and kb|g.236063.CDS.281 | -
rxn05345: dodecanoyl-[acyl-carrier-protein]:malonyl-[acyl-carrier-protein] | H+ + Malonyl-acyl-carrierprotein- + Dodecanoyl-ACP -> ACP + CO2 + 3-oxotetradecanoyl-acp | cytoplasm | 2.3.1.41, 2.3.1.85, 2.3.1.86, 2.3.1.179, 2.3.1.180 | kb|g.236063.CDS.279 and kb|g.236063.CDS.281 | -
rxn05413: 4-methyl-pentanoyl-ACP:malonyl-[acyl-carrier-protein] C-acyltransferase (decarboxylating) | H+ + Malonyl-acyl-carrierprotein- + 4-methyl-pentanoyl-ACP -> ACP + CO2 + 6-methyl-3-oxo-heptanoyl-ACP | cytoplasm | 2.3.1.0 | kb|g.236063.CDS.279 and kb|g.236063.CDS.281 | -
rxn05348: Decanoyl-[acyl-carrier protein]:malonyl-[acyl-carrier-protein] | H+ + Malonyl-acyl-carrierprotein- + Decanoyl-ACP -> ACP + CO2 + 3-oxododecanoyl-acp | cytoplasm | 2.3.1.41, 2.3.1.85, 2.3.1.86, 2.3.1.179, 2.3.1.180 | kb|g.236063.CDS.279 and kb|g.236063.CDS.281 | -
rxn05344: Tetradecanoyl-[acyl-carrier protein]:malonyl-[acyl-carrier-protein] | H+ + Malonyl-acyl-carrierprotein- + Myristoyl-ACP -> ACP + CO2 + 3-oxohexadecanoyl-acp | cytoplasm | 2.3.1.41, 2.3.1.85, 2.3.1.86, 2.3.1.179, 2.3.1.180 | kb|g.236063.CDS.279 and kb|g.236063.CDS.281 | -
rxn05388: 5-methyl-hexanoyl-ACP:malonyl-[acyl-carrier-protein] C-acyltransferase (decarboxylating) | H+ + Malonyl-acyl-carrierprotein- + 5-methyl-hexanoyl-ACP -> ACP + CO2 + 7-methyl-3-oxo-octanoyl-ACP | cytoplasm | 2.3.1.0 | kb|g.236063.CDS.279 and kb|g.236063.CDS.281 | -
rxn05429: 12-methyl-tridecanoyl-ACP:malonyl-[acyl-carrier-protein] C-acyltransferase (decarboxylating) | H+ + Malonyl-acyl-carrierprotein- + 12-methyl-tridecanoyl-ACP -> ACP + CO2 + 14-methyl-3-oxo-pentadecanoyl-ACP | cytoplasm | 2.3.1.0 | kb|g.236063.CDS.279 and kb|g.236063.CDS.281 | -
rxn05371: 8-methyl-decanoyl-ACP:malonyl-[acyl-carrier-protein] C-acyltransferase (decarboxylating) | H+ + Malonyl-acyl-carrierprotein- + 8-methyl-decanoyl-ACP -> ACP + CO2 + 10-methyl-3-oxo-dodecanoyl-ACP | cytoplasm | 2.3.1.0 | kb|g.236063.CDS.279 and kb|g.236063.CDS.281 | -
rxn05400: 11-methyl-dodecanoyl-ACP:malonyl-[acyl-carrier-protein] C-acyltransferase (decarboxylating) | H+ + Malonyl-acyl-carrierprotein- + 11-methyl-dodecanoyl-ACP -> ACP + CO2 + 13-methyl-3-oxo-tetra-decanoyl-ACP | cytoplasm | 2.3.1.0 | kb|g.236063.CDS.279 and kb|g.236063.CDS.281 | -
rxn05425: 10-methyl-undecanoyl-ACP:malonyl-[acyl-carrier-protein] C-acyltransferase (decarboxylating) | H+ + 10-methyl-undecanoyl-ACP + Malonyl-acyl-carrierprotein- -> ACP + CO2 + 12-methyl-3-oxo-tridecanoyl-ACP | cytoplasm | 2.3.1.0 | kb|g.236063.CDS.279 and kb|g.236063.CDS.281 | -
rxn05409: 2-methylpropionyl-ACP:malonyl-[acyl-carrier-protein] C-acyltransferase (decarboxylating) | H+ + isobutyryl-ACP + Malonyl-acyl-carrierprotein- -> ACP + CO2 + 4-methyl-3-oxo-pentanoyl-ACP | cytoplasm | 2.3.1.0 | kb|g.236063.CDS.279 and kb|g.236063.CDS.281 | -
rxn05404: 13-methyl-tetra-decanoyl-ACP:malonyl-[acyl-carrier-protein] C-acyltransferase (decarboxylating) | H+ + Malonyl-acyl-carrierprotein- + 13-methyl-tetra-decanoyl-ACP -> ACP + CO2 + 15-methyl-3-oxo-hexa-decanoyl-ACP | cytoplasm | 2.3.1.0 | kb|g.236063.CDS.279 and kb|g.236063.CDS.281 | -
rxn05375: 10-methyl-dodecanoyl-ACP:malonyl-[acyl-carrier-protein] C-acyltransferase (decarboxylating) | H+ + Malonyl-acyl-carrierprotein- + 10-methyl-dodecanoyl-ACP -> ACP + CO2 + 12-methyl-3-oxo-tetra-decanoyl-ACP | cytoplasm | 2.3.1.0 | kb|g.236063.CDS.279 and kb|g.236063.CDS.281 | -
rxn06672: biotin-carboxyl-carrier-protein:carbon-dioxide ligase (ADP-forming) | ATP + H2CO3 + Holo-[carboxylase] <-> ADP + H+ + Phosphate + Carboxybiotin-carboxyl-carrier protein | cytoplasm | 6.3.4.14 | kb|g.236063.CDS.229 and kb|g.236063.CDS.229 and unknown genes | -
rxn05379: 12-methyl-tetra-decanoyl-ACP:malonyl-[acyl-carrier-protein] C-acyltransferase (decarboxylating) | H+ + Malonyl-acyl-carrierprotein- + 12-methyl-tetra-decanoyl-ACP -> ACP + CO2 + 14-methyl-3-oxo-hexa-decanoyl-ACP | cytoplasm | 2.3.1.0 | kb|g.236063.CDS.279 and kb|g.236063.CDS.281 | -
rxn05384: 3-methylbutanoyl-ACP:malonyl-[acyl-carrier-protein] C-acyltransferase (decarboxylating) | H+ + Malonyl-acyl-carrierprotein- + isovaleryl-ACP -> ACP + CO2 + 5-methyl-3-oxo-hexanoyl-ACP | cytoplasm | 2.3.1.0 | kb|g.236063.CDS.279 and kb|g.236063.CDS.281 | -
rxn05343: Octanoyl-[acyl-carrier protein]:malonyl-[acyl-carrier-protein] | H+ + Malonyl-acyl-carrierprotein- + Octanoyl-ACP -> ACP + CO2 + 3-oxodecanoyl-acp | cytoplasm | 2.3.1.41, 2.3.1.85, 2.3.1.86, 2.3.1.179, 2.3.1.180 | kb|g.236063.CDS.279 and kb|g.236063.CDS.281 | -

Genes: kb|g.236063.CDS.279, kb|g.236063.CDS.281, kb|g.236063.CDS.229